phaeogem Ectocarpus sp2 MALE: L-lysine biosynthesis II
Organism: Ectocarpus
6 reactions and 37 genes.

reaction | equation | compartment | EC | gene rule | PMID
ASPARTATE-SEMIALDEHYDE-DEHYDROGENASE-RXN: L-Aspartate-4-semialdehyde:NADP+ oxidoreductase (phosphorylating) | L-aspartate 4-semialdehyde + phosphate + NADP+ <-> L-aspartyl-4-phosphate + NADPH + H+ | cytosol | - | (predicted_C_okamuranus_02622_vs_Ecto-sp2_M_contig3888) or (predicted_SJ08677_vs_Ecto-sp2_M_contig3888) | -
ASPARTATEKIN-RXN: ATP:L-aspartate 4-phosphotransferase | L-aspartate + ATP -> L-aspartyl-4-phosphate + ADP | cytosol | - | (Ecto_sp2_M_contig4133_10131_1 and Ecto_sp2_M_contig7482_14509_1) or (Ecto_sp2_M_contig5892_12638_1) or (Ecto_sp2_M_contig4528_10694_1) or (Ecto_sp2_M_contig7482_14509_1) | -
DIAMINOPIMEPIM-RXN: LL-2,6-Diaminoheptanedioate 2-epimerase | L,L-diaminopimelate <-> meso-diaminopimelate | cytosol | - | Ecto_sp2_M_contig2554_7103_1 | -
DIAMINOPIMDECARB-RXN: meso-2,6-Diaminoheptanedioate carboxy-lyase | meso-diaminopimelate + H+ -> L-lysine + CO2 | cytosol | - | (Ecto_sp2_M_contig3579_9194_1 and Ecto_sp2_M_contig3579_9195_1) or (Ecto_sp2_M_contig3579_9194_1) or (Ecto_sp2_M_contig3579_9195_1) or (Ecto_sp2_M_contig975_16639_1) | -
DIHYDRODIPICSYN-RXN: L-Aspartate-4-semialdehyde hydro-lyase (adding pyruvate and | pyruvate + L-aspartate 4-semialdehyde -> (2S,4S)-4-hydroxy-2,3,4,5-tetrahydrodipicolinate + H2O + H+ | cytosol | - | (Ecto_sp2_M_contig92_16143_1) or (Ecto_sp2_M_contig1106_844_1) or (Ecto_sp2_M_contig6167_12986_1) | -
RXN-14014 | (2S,4S)-4-hydroxy-2,3,4,5-tetrahydrodipicolinate + NAD(P)H + H+ -> (S)-2,3,4,5-tetrahydrodipicolinate + NAD(P)+ + H2O | cytosol | - | (predicted_UNPIN0036CG0220_vs_Ecto-sp2_M_contig6098) or (predicted_Ecto_sp6_S_contig160_4616_1_vs_Ecto-sp2_M_contig6098) or (predicted_Ecto_sp3_F_contig22102_6677_1_vs_Ecto-sp2_M_contig6098) or (predicted_C_okamuranus_10672_vs_Ecto-sp2_M_contig6098) or (predicted_F_serratus_M_contig2784_8929_1_vs_Ecto-sp2_M_contig6098) or (predicted_Ecto_sp9_F_contig12089_1685_1_vs_Ecto-sp2_M_contig6098) or (predicted_Ecto_sp6_S_contig114_1677_1_vs_Ecto-sp2_M_contig6098) or (predicted_S_latissima_F_contig84_16278_1_vs_Ecto-sp2_M_contig6098) or (predicted_Ecto_sp13_S_contig1398_3101_1_vs_Ecto-sp2_M_contig6098) or (predicted_Ecto_sp1_M_contig1190_1267_1_vs_Ecto-sp2_M_contig6098) or (predicted_E_fasciculatus_M_contig5_14008_1_vs_Ecto-sp2_M_contig6098) or (predicted_SJ17695_vs_Ecto-sp2_M_contig6098) or (predicted_S_polyschides_M_contig25377_8666_1_vs_Ecto-sp2_M_contig6098) or (predicted_Ec_15_000750_1_vs_Ecto-sp2_M_contig6098) or (predicted_C_linearis_contig19_4585_1_vs_Ecto-sp2_M_contig6098) or (predicted_P_fluviatile_contig12_1440_1_vs_Ecto-sp2_M_contig6098) or (predicted_M_clavaeformis_F_contig3040_9906_1_vs_Ecto-sp2_M_contig6098) or (predicted_D_dudresnayi_contig49791_20231_1_vs_Ecto-sp2_M_contig6098) or (predicted_S_promiscuus_M_contig11_1742_1_vs_Ecto-sp2_M_contig6098) or (predicted_E_siliculosus_1a_M_contig55_13291_1_vs_Ecto-sp2_M_contig6098) or (predicted_D_herbacea_M_contig13_1931_1_vs_Ecto-sp2_M_contig6098) or (predicted_C_okamuranus_10673_vs_Ecto-sp2_M_contig6098) or (predicted_E_crouaniorum_2c_M_contig20_5802_1_vs_Ecto-sp2_M_contig6098) or (predicted_P_lacustris_contig680_13409_1_vs_Ecto-sp2_M_contig6098) | -